One subsystem of Path2Models BMID000000140641, a genome-scale metabolic model of Acinetobacter baumannii MDR-ZJ06: 15 reactions and 14 genes.
The model assigns no subsystems; reactions are grouped by the KEGG pathway of their KEGG reaction, so a group may be only a fragment of its pathway. Arrows are two-way because the pipeline did not curate directions.

1. L-Glutamate:ammonia ligase (ADP-forming), EC 6.3.1.2
   H(+) + L-glutamine zwitterion + ADP + phosphate <-> NH4(+) + ATP + L-glutamate  (intracellular)
   Genes: ABZJ_02743 or ABZJ_01064 or ABZJ_01665
   KEGG R00253

2. L-Glutamate:NADP+ oxidoreductase (transaminating), EC 1.4.1.13
   H(+) + 2-oxoglutarate + L-glutamine zwitterion + NADPH <-> NADP(+) + 2 L-glutamate  (intracellular)
   Genes: ABZJ_03570 or ABZJ_03571 or ABZJ_01132 or ABZJ_02969 or ABZJ_03517
   KEGG R00114

3. L-glutamate:NAD+ oxidoreductase (transaminating), EC 1.4.1.14
   H(+) + NADH(2-) + 2-oxoglutarate + L-glutamine zwitterion <-> NAD(+) + 2 L-glutamate  (intracellular)
   Genes: ABZJ_03570 or ABZJ_03571 or ABZJ_01132 or ABZJ_02969 or ABZJ_03517
   KEGG R00093

4. L-glutamate:NAD+ oxidoreductase (deaminating), EC 1.4.1.2, 1.4.1.3, 1.4.1.4
   H2O + NAD(+) + L-glutamate <-> H(+) + NADH(2-) + NH4(+) + 2-oxoglutarate  (intracellular)
   Genes: ABZJ_03517 or ABZJ_01132 or ABZJ_02969 or ABZJ_03570 or ABZJ_03571
   KEGG R00243

5. L-Glutamate:NADP+ oxidoreductase (deaminating), EC 1.4.1.13, 1.4.1.2, 1.4.1.3, 1.4.1.4
   H2O + NADP(+) + L-glutamate <-> H(+) + NH4(+) + 2-oxoglutarate + NADPH  (intracellular)
   Genes: ABZJ_03517 or ABZJ_01132 or ABZJ_02969 or ABZJ_03570 or ABZJ_03571
   KEGG R00248

6. NIRBD-RXN.c, EC 1.6.6.-, 1.7.1.4
   5 H(+) + 3 NADH(2-) + nitrite <-> NH4(+) + 2 H2O + 3 NAD(+)  (intracellular)
   Genes: ABZJ_02312
   KEGG R00787

7. nitrite:NAD+ oxidoreductase, EC 1.17.3.2, 1.7.1.1, 1.7.1.2
   H(+) + NADH(2-) + nitrate <-> nitrite + H2O + NAD(+)  (intracellular)
   Genes: ABZJ_02310
   KEGG R00794

8. nitrite:acceptor oxidoreductase, EC 1.7.99.4
   nitrite + H2O + an oxidized electron acceptor <-> nitrate + AH2  (intracellular)
   Genes: ABZJ_02310
   KEGG R00798

9. nitrite:ferredoxin oxidoreductase, EC 1.7.7.2
   nitrite + 2 oxidized ferredoxin + H2O <-> 2 reduced ferredoxin + nitrate  (intracellular)
   Genes: ABZJ_02310
   KEGG R00791

10. Ammonia:ferredoxin oxidoreductase, EC 1.7.7.1
   7 H(+) + nitrite + 6 reduced ferredoxin <-> NH4(+) + 6 oxidized ferredoxin + 2 H2O  (intracellular)
   Genes: ABZJ_02312
   KEGG R00790

11. Nitrite reductase (NAD(P)H), EC 1.7.1.4
   5 H(+) + nitrite + 3 NADPH <-> NH4(+) + 2 H2O + 3 NADP(+)  (intracellular)
   Genes: ABZJ_02312
   KEGG R00789

12. nitrite:NADP+ oxidoreductase, EC 1.7.1.1, 1.7.1.2, 1.7.1.3
   H(+) + nitrate + NADPH <-> nitrite + H2O + NADP(+)  (intracellular)
   Genes: ABZJ_02310
   KEGG R00796

13. ethylnitronate:oxygen 2-oxidoreductase (nitrite-forming), EC 1.13.12.16
   H(+) + nitrite + H2O + flavin mononucleotide + acetaldehyde <-> FMNH2 + nitroethane + dioxygen  (intracellular)
   Genes: ABZJ_01549 or ABZJ_02954
   KEGG R00025

14. ammonia:ferricytochrome-c oxidoreductase, EC 1.7.2.2
   6 H(+) + nitrite + 6 ferrocytochrome c <-> NH4(+) + 2 H2O + 6 ferricytochrome c  (intracellular)
   Genes: ABZJ_02312
   KEGG R05712

15. carbonate hydro-lyase (carbon-dioxide-forming), EC 1.6.5.4, 4.2.1.1
   H(+) + bicarbonate <-> CO(2) + H2O  (intracellular)
   Genes: ABZJ_01088 or ABZJ_03615
   KEGG R00132, R10092

Subsystem: Nitrogen metabolism